Glycosphingolipid metabolism in Homo sapiens
Subsystem of Results_IEM_Recon3DStar (opencobra/COBRA.papers), a genome-scale metabolic model of Homo sapiens. It holds 26 reactions and 26 genes.

1. N-Acylsphingosine Galactosyltransferase (_RE2677E)
   UDPgalactose + Ceramide (homo sapiens) -> H+ + UDP C9H11N2O12P2 + Galactocerebroside (homo sapiens)  (d)
   Evidence: PMID 9647871

2. N-Acylsphingosine Galactosyltransferase (_RE2677G), EC 3.2.1.31
   UDPgalactose + Ceramide (homo sapiens) -> H+ + UDP + Galactocerebroside (homo sapiens)  (Golgi apparatus)
   Evidence: PMID 9647871

3. RE2666G (_RE2666G), EC 3.1.2.2
   UDPgalactose + Galactocerebroside (homo sapiens) -> H+ + UDP + Digalactosylceramide  (Golgi apparatus)
   Genes: B4GALT6
   Evidence: PMID 11013297
   Note: IT - fixed proton

4. N-Acylsphingosine Galactosyltransferase (_RE2677N), EC 3.2.1.31
   UDPgalactose + Ceramide (homo sapiens) -> H+ + UDP + Galactocerebroside (homo sapiens)  (nucleus)
   Evidence: PMID 9647871

5. N-Acylsphingosine Galactosyltransferase (_RE2677R), EC 3.2.1.31
   Ceramide (homo sapiens) + UDPgalactose -> H+ + UDP C9H11N2O12P2 + Galactocerebroside (homo sapiens)  (endoplasmic reticulum)
   Genes: UGT8 or B4GALT6
   Evidence: PMID 9647871

6. Re2675C2 (_RE2675C2)
   O2 + H+ + NADPH + Dihydroceramide (homo sapiens) -> 2 H2O + NADP+ + Ceramide (homo sapiens)  (cytosol)

7. N-Acylsphingosine Galactosyltransferase (_RE2677C), EC 1.6.5.5
   UDPgalactose + Ceramide (homo sapiens) -> H+ + UDP + Galactocerebroside (homo sapiens)  (cytosol)
   Evidence: PMID 9647871

8. RE2666C (_RE2666C), EC 3.1.2.2
   UDPgalactose + Galactocerebroside (homo sapiens) -> H+ + UDP + Digalactosylceramide  (cytosol)
   Evidence: PMID 11013297

9. Galactosylceramidase (_HMR_0793)
   H2O + Galactocerebroside (homo sapiens) -> Ceramide (homo sapiens) + D-Glucose  (lysosome)
   Genes: GALC

10. 3-Galactosyl-N-Acetylglucosaminide 4-Alpha-L-Fucosyltransferase (_HMR_0873)
   H+ + GDP + (Gal)3 (Glc)1 (GlcNAc)1 (LFuc)2 (Cer)1 <-> GDP-L-fucose + Type IB glycolipid  (cytosol)
   Genes: FUT5 or FUT6 or FUT3

11. Galactoside 2-Alpha-L-Fucosyltransferase (_HMR_0864), EC 1.2.1.19
   GDP-L-fucose + Lc4Cer -> H+ + GDP + Fuc-alpha1->2Gal-beta1->3GlcNAc-beta1->3Gal-beta1->4Glc-beta1-1'Cer  (cytosol)
   Genes: FUT1 or FUT2
   Evidence: PMID 11390972, 11959859

12. Fucosylgalactoside 3-Alpha-Galactosyltransferase (_HMR_0868), EC 1.2.7.2
   UDPgalactose + Fuc-alpha1->2Gal-beta1->3GlcNAc-beta1->3Gal-beta1->4Glc-beta1-1'Cer -> H+ + UDP + Type IB glycolipid  (cytosol)
   Genes: ABO or ABO
   Note: as shown in Lehninger (4th ed.) for threonine degradation MM

13. (N-Acetylneuraminyl)-Galactosylglucosylceramide N-Acetylgalactosaminyltransferase (_HMR_0815)
   Galactosyl glucosyl ceramide + UDP-N-acetyl-D-galactosamine -> H+ + UDP + GA2 (homo sapiens)  (cytosol)
   Genes: B4GALNT1

14. Ganglioside Galactosyltransferase (_HMR_0816)
   UDPgalactose + GA2 (homo sapiens) -> H+ + UDP + GA1 (homo sapiens)  (cytosol)
   Genes: B3GALT4 or B3GALT4

15. Beta-Galactoside Alpha-2, 3-Sialyltransferase (_HMR_0817), EC 6.2.1.16
   CMP-N-acetylneuraminate + GA1 (homo sapiens) -> H+ + CMP + GM1b (homo sapiens)  (cytosol)
   Genes: ST3GAL1 or ST3GAL4 or ST3GAL2
   Evidence: PMID 12623130
   Note: also EC 2.8.3.8 NCD

16. HMR_0822 (_HMR_0822), EC 3.2.1.18
   CMP-N-acetylneuraminate + GM1b (homo sapiens) -> H+ + CMP + GD1c (homo sapiens)  (cytosol)
   Genes: ST8SIA5
   Evidence: PMID 22041191
   Note: taken from adipocyte model

17. Beta-N-Acetylhexosaminidase (_HMR_0821)
   H2O + GA2 (homo sapiens) -> Galactosyl glucosyl ceramide + N-Acetyl-D-galactosamine  (cytosol)
   Genes: HEXB or HEXD or HEXA

18. Lactosylceramide Alpha-2, 3-Sialyltransferase (_HMR_0824)
   Galactosyl glucosyl ceramide + CMP-N-acetylneuraminate -> H+ + CMP + Ganglioside GM3 (homo sapiens)  (cytosol)
   Genes: ST3GAL5
   Evidence: PMID 10747860, 10891391, 10930503, 11325958, 11342143, 11414754

19. (N-Acetylneuraminyl)-Galactosylglucosylceramide N-Acetylgalactosaminyltransferase (_HMR_0827), EC 5.3.1.23
   UDP-N-acetyl-D-galactosamine + Ganglioside GM3 (homo sapiens) -> H+ + UDP + Ganglioside GM2 (homo sapiens)  (cytosol)
   Genes: B4GALNT1
   Evidence: PMID 2543672

20. Alpha-N-Acetylneuraminate Alpha-2, 8-Sialyltransferase (_HMR_0851)
   CMP-N-acetylneuraminate + Ganglioside GM2 (homo sapiens) -> H+ + CMP + GD2 (homo sapiens)  (cytosol)
   Genes: ST8SIA1

21. Ganglioside Galactosyltransferase (_HMR_0843), EC 3.2.2.5
   UDPgalactose + GD2 (homo sapiens) -> H+ + UDP + GD1b (homo sapiens)  (cytosol)
   Genes: B3GALT4 or B3GALT4
   Evidence: PMID 8382685
   Note: Note that this reaction is specific to beta-N-acetylhexosaminidase A and cannot be catalyzed by beta-N-acetylhexosaminidase B (or presumably beta-N-acetylhexosaminidase S). This is also a lumped reaction, representing the cleavage of GalNAc4S or GalNAc6S and N-acetylgalactosamine 4-sulfatase or 6-sulfatase. NCD

22. Beta-Galactoside Alpha-2, 3-Sialyltransferase (_HMR_0844)
   CMP-N-acetylneuraminate + GD1b (homo sapiens) -> H+ + CMP + GT1b (homo sapiens)  (cytosol)
   Genes: ST3GAL1 or ST3GAL4 or ST3GAL2
   Evidence: PMID 25901891
   Note: Systematic prediction of health-relevant human-microbial co-metabolism through a computational framework

23. HMR_0848 (_HMR_0848)
   CMP-N-acetylneuraminate + GT1b (homo sapiens) -> H+ + CMP + GQ1balpha (homo sapiens)  (cytosol)
   Genes: ST6GALNAC6
   Evidence: PMID 25901891
   Note: Systematic prediction of health-relevant human-microbial co-metabolism through a computational framework

24. Lactosylceramide 1, 3-N-Acetyl-Beta-D-Glucosaminyltransferase (_HMR_0859), EC 3.3.1.1
   Galactosyl glucosyl ceramide + UDP-N-acetyl-D-glucosamine -> H+ + UDP + (Gal)1 (Glc)1 (GlcNAc)1 (Cer)1  (cytosol)
   Genes: B3GNT5
   Evidence: PMID 12590576, 2596825
   Note: unknown mechanism, however glucuronidated metabolites need to get out of the cell NJ

25. Glucosaminylgalactosylglucosylceramide Beta-Galactosyltransferase (_HMR_0860)
   UDPgalactose + (Gal)1 (Glc)1 (GlcNAc)1 (Cer)1 -> H+ + UDP + Lc4Cer  (cytosol)
   Genes: B3GALT2 or B3GALT1 or B3GALT5

26. Lactosylceramide Alpha-2, 3-Sialyltransferase (_HMR_0849), EC 1.5.1.5
   CMP-N-acetylneuraminate + GA2 (homo sapiens) -> H+ + CMP + Ganglioside GM2 (homo sapiens)  (cytosol)
   Genes: ST6GALNAC2 or ST3GAL5
   Evidence: PMID 2786332